A KEGG organism pathway
Organism: Moraxella catarrhalis 25240 (Prokaryotes > Bacteria > other Gammaproteobacteria > Moraxella)
Genes are placed on KEGG's reference pathway by orthology. The organism may not use every step.

[Reactions]
- O-1-Alk-1-enyl-2-acyl-sn-glycero-3-phosphoethanolamine => 1-(1-Alkenyl)-sn-glycero-3-phosphoethanolamine. O-1-Alk-1-enyl-2-acyl-sn-glycero-3-phosphoethanolamine + H2O <=> 1-(1-Alkenyl)-sn-glycero-3-phosphoethanolamine + Carboxylate (R07379, EC 3.1.1.4). Catalysed by phospholipase A1/A2: DR90_540.
- 1-Radyl-2-acyl-sn-glycero-3-phosphocholine => 1-Organyl-2-lyso-sn-glycero-3-phosphocholine. 1-Radyl-2-acyl-sn-glycero-3-phosphocholine + H2O <=> 1-Organyl-2-lyso-sn-glycero-3-phosphocholine + Carboxylate (R07387, EC 3.1.1.4). Catalysed by phospholipase A1/A2: DR90_540.

[Compounds on the reference map, across all species]
sn-Glycero-3-phosphocholine; Plasmenylcholine; sn-Glycero-3-phosphoethanolamine; 2-Acetyl-1-alkyl-sn-glycero-3-phosphate; 1-Alkyl-sn-glycerol; 1-Alkyl-2-acylglycerol; Acylglycerone phosphate; 1-Alkenyl-2-acylglycerol; O-Alkylglycerone phosphate; 1-Alkyl-2-acetyl-sn-glycerol; 1-Alkyl-sn-glycero-3-phosphate; 1-Organyl-2-lyso-sn-glycero-3-phosphocholine; 1-O-Alkyl-2-acetyl-3-acyl-sn-glycerol; 1-Alkyl-2-acylglycerophosphoethanolamine; 1-(1-Alkenyl)-sn-glycero-3-phosphocholine; 2-Acetyl-1-alkyl-sn-glycero-3-phosphocholine; 1-(1-Alkenyl)-sn-glycero-3-phosphoethanolamine; O-1-Alk-1-enyl-2-acyl-sn-glycero-3-phosphoethanolamine; 1-Radyl-2-acyl-sn-glycero-3-phosphocholine; 2-Acyl-1-alkyl-sn-glycero-3-phosphate; 1-(1-Alkenyl)-sn-glycerol; 1-(1-Alkenyl)-sn-glycero-3-phosphate; 2-Acyl-1-(1-alkenyl)-sn-glycero-3-phosphate; Seminolipid; Galactosyl-1-alkyl-2-acylglycerol

The pathway described above: Ether lipid metabolism - Moraxella catarrhalis 25240
KEGG pathway mcs00565
Class: Metabolism > Lipid metabolism

[Related pathways]
- Glycerophospholipid metabolism
